Histidine metabolism in Herminiimonas arsenicoxydans
Subsystem of Path2Models BMID000000141491, a genome-scale metabolic model of Herminiimonas arsenicoxydans. It holds 10 reactions and 22 genes.
The model assigns no subsystems; reactions are grouped by the KEGG pathway of their KEGG reaction, so a group may be only a fragment of its pathway. Arrows are two-way because the pipeline did not curate directions.

reaction | equation | compartment | EC | gene rule | PMID
1-(5-phospho-D-ribosyl)-ATP:diphosphate phospho-alpha-D-ribosyl-transferase | ATP + 5-phosphoribosyl diphosphate <=> diphosphate(3-) + 1-(5-phospho-D-ribosyl)-ATP | intracellular | 2.4.2.17 | HEAR1274 or HEAR3070 or MetaCyc_GJCA_2960_MONOMER | -
Phosphoribosyl-ATP pyrophosphohydrolase | H(+) + diphosphate(3-) + 1-(5-phosphoribosyl)-5'-AMP <=> 1-(5-phospho-D-ribosyl)-ATP + H2O | intracellular | 3.6.1.31 | HEAR3062 or MetaCyc_GJCA_2952_MONOMER | -
5-Amino-2-oxopentanoate:2-oxoglutarate aminotransferase | 3-(imidazol-4-yl)-2-oxopropyl phosphate(2-) + L-glutamate <=> L-histidinol phosphate(1-) + 2-oxoglutarate | intracellular | 2.6.1.9 | HEAR1698 or HEAR2578 or MetaCyc_GJCA_1632_MONOMER or MetaCyc_GJCA_2481_MONOMER | -
L-Histidinol-phosphate phosphohydrolase | L-histidinol(1+) + phosphate <=> L-histidinol phosphate(1-) + H2O | intracellular | 3.1.3.15 | MetaCyc_GJCA_362_MONOMER | -
D-erythro-1-(Imidazol-4-yl)glycerol 3-phosphate hydro-lyase | 3-(imidazol-4-yl)-2-oxopropyl phosphate(2-) + H2O <=> D-erythro-1-(imidazol-4-yl)glycerol 3-phosphate(2-) | intracellular | 4.2.1.19 | HEAR3067 or MetaCyc_GJCA_2957_MONOMER | -
R04558 | H(+) + D-erythro-1-(imidazol-4-yl)glycerol 3-phosphate(2-) + 5-amino-1-(5-phospho-D-ribosyl)imidazole-4-carboxamide(2-) + L-glutamate <=> 5-[(5-phospho-1-deoxy-D-ribulos-1-ylimino)methylamino]-1-(5-phospho-D-ribosyl)imidazole-4-carboxamide + L-glutamine zwitterion | intracellular | 2.4.2.-, 4.1.3.- | HEAR3064 or HEAR3066 or MetaCyc_GJCA_2954_MONOMER or MetaCyc_GJCA_2956_MONOMER | -
N-(5'-Phospho-D-ribosylformimino)-5-amino-1- (5''-phospho-D-ribosyl)-4-imidazolecarboxamide ketol-isomerase | 1-(5-phospho-D-ribosyl)-5-[(5-phospho-D-ribosylamino)methylideneamino]imidazole-4-carboxamide(4-) <=> 5-[(5-phospho-1-deoxy-D-ribulos-1-ylimino)methylamino]-1-(5-phospho-D-ribosyl)imidazole-4-carboxamide | intracellular | 5.3.1.16 | HEAR3065 or MetaCyc_GJCA_2955_MONOMER | -
1-(5-phospho-D-ribosyl)-AMP 1,6-hydrolase | 1-(5-phospho-D-ribosyl)-5-[(5-phospho-D-ribosylamino)methylideneamino]imidazole-4-carboxamide(4-) <=> 1-(5-phosphoribosyl)-5'-AMP + H2O | intracellular | 3.5.4.19 | HEAR3063 or MetaCyc_GJCA_2953_MONOMER | -
L-histidinal:NAD+ oxidoreductase | H2O + L-histidinal + NAD(+) <=> 2 H(+) + NADH(2-) + L-histidine zwitterion | intracellular | 1.1.1.23 | HEAR3069 or MetaCyc_GJCA_2959_MONOMER | -
L-Histidinol:NAD+ oxidoreductase | H(+) + NADH(2-) + L-histidinal <=> L-histidinol(1+) + NAD(+) | intracellular | 1.1.1.23 | HEAR3069 or MetaCyc_GJCA_2959_MONOMER | -